One subsystem of SRR9206431.asm1 (Gibbons-Lab/2021_microbiome_course_data), a genome-scale metabolic model of an organism or community that the file does not name: 133 reactions and 85 genes.
The model file names no subsystems; reactions are grouped by the subsystem or pathway that their identifiers have in BiGG, VMH, KEGG or MetaCyc, so a group may be only a fragment of its pathway.

- 2-Phosphoglycolate [extracellular space] + H+ [extracellular space] ⇌ 2-Phosphoglycolate [cytosol] + H+ [cytosol]. 2 Phosphoglycolate transport inout via proton symport, no gene assigned.
- 3 AMP [extracellular space] + H+ [extracellular space] → 3 AMP [cytosol] + H+ [cytosol]. 3  AMP transport inout via proton symport, no gene assigned.
- 3 CMP [extracellular space] + H+ [extracellular space] → 3 CMP [cytosol] + H+ [cytosol]. 3  CMP transport in via proton symport, no gene assigned.
- 3 methylbutanoic acid [cytosol] + H+ [cytosol] ⇌ 3 methylbutanoic acid [extracellular space] + H+ [extracellular space]. 3 methylbutanoic acid transport H symport, no gene assigned.
- 3 UMP [extracellular space] + H+ [extracellular space] → 3 UMP [cytosol] + H+ [cytosol]. 3  UMP transport in via proton symport, no gene assigned.
- 4-Hydroxy-benzyl alcohol [extracellular space] ⇌ 4-Hydroxy-benzyl alcohol [cytosol]. MNXR68734, no gene assigned.
- Trans 4 Hydroxy L proline [extracellular space] ⇌ Trans 4 Hydroxy L proline [cytosol]. Trans-4-Hydroxy-L-proline transport (transport mechanism unknown - evidence from biolog data), no gene assigned.
- 5-Dehydro-D-gluconate [extracellular space] ⇌ 5-Dehydro-D-gluconate [cytosol]. 5-Dehydro-D-gluconate transport (transport mechanism unknown - evidence from biolog data), no gene assigned.
- 5-Methylthio-D-ribose [extracellular space] + H+ [extracellular space] → 5-Methylthio-D-ribose [cytosol] + H+ [cytosol]. 5 Methylthio D ribose transport inout via proton symport, no gene assigned.
- L-Alanine [extracellular space] + ATP [cytosol] + H2O [cytosol] → ADP [cytosol] + L-Alanine [cytosol] + H+ [cytosol] + Phosphate [cytosol]. L-alanine transport via ABC system, encoded by k141_22_6 or k141_22_8 or k141_46_25 or k141_66_71.
- L-Arabinose [extracellular space] + H+ [extracellular space] → L-Arabinose [cytosol] + H+ [cytosol]. L-arabinose transport via proton symport, encoded by k141_94_12.
- L-Asparagine [extracellular space] + H+ [extracellular space] → L-Asparagine [cytosol] + H+ [cytosol]. L asparagine reversible transport via proton symport, encoded by k141_33_87.
- L-Aspartate [extracellular space] + ATP [cytosol] + H2O [cytosol] → ADP [cytosol] + L-Aspartate [cytosol] + H+ [cytosol] + Phosphate [cytosol]. L-aspartate transport via ABC system (EC 3.6.3.21), encoded by k141_105_71 or k141_22_8 or k141_46_25 or k141_66_71.
- L-Aspartate [extracellular space] + H+ [extracellular space] → L-Aspartate [cytosol] + H+ [cytosol]. L aspartate reversible transport via proton symport, encoded by k141_33_87.
- ATP [cytosol] + Biotin [extracellular space] + H2O [cytosol] → ADP [cytosol] + Biotin [cytosol] + H+ [cytosol] + Phosphate [cytosol]. Biotin ABC transporter, encoded by k141_105_8.
- ATP [cytosol] + Calcium [cytosol] + H2O [cytosol] → ADP [cytosol] + Calcium [extracellular space] + H+ [cytosol] + Phosphate [cytosol]. Calcium efflux  via ABC system (EC 3.6.3.8), encoded by k141_105_44.
- 2 Ferrocytochrome c C42H53FeN8O6S2 [cytosol] + Hydrogen peroxide [periplasm] → 2 Ferricytochrome c C42H52FeN8O6S2 [cytosol] + 2 H2O [periplasm]. Cytochrome c peroxidase, encoded by k141_59_92.
- ATP [cytosol] + Cadmium [cytosol] + H2O [cytosol] → ADP [cytosol] + Cadmium [extracellular space] + H+ [cytosol] + Phosphate [cytosol]. Cadmium transport out via ABC system (EC 3.6.3.3, 3.6.3.46), encoded by k141_105_58 or k141_110_98.
- ATP [cytosol] + Choline [extracellular space] + H2O [cytosol] → ADP [cytosol] + Choline [cytosol] + H+ [cytosol] + Phosphate [cytosol]. Choline transport via ABC system, encoded by k141_43_61 or (k141_30_18 and k141_43_61).
- ATP [cytosol] + Choline sulfate [extracellular space] + H2O [cytosol] → ADP [cytosol] + Choline sulfate [cytosol] + H+ [cytosol] + Phosphate [cytosol]. Choline sulfate transport in via ABC system, encoded by k141_43_61.
- ATP [cytosol] + Chsterol c [extracellular space] + H2O [cytosol] → ADP [cytosol] + Chsterol c [cytosol] + H+ [cytosol] + Phosphate [cytosol]. MNXR1163, encoded by k141_22_7.
- CoA [extracellular space] ⇌ CoA [cytosol]. COAt, no gene assigned.
- ATP [cytosol] + L-Carnitine [extracellular space] + H2O [cytosol] → ADP [cytosol] + L-Carnitine [cytosol] + H+ [cytosol] + Phosphate [cytosol]. L-carnitine transport via ABC system, encoded by k141_43_61.
- ATP [cytosol] + L-Cysteine [extracellular space] + H2O [cytosol] → ADP [cytosol] + L-Cysteine [cytosol] + H+ [cytosol] + Phosphate [cytosol]. L-cysteine transport via ABC system (EC 3.6.3.21), encoded by k141_22_8 or k141_46_25 or k141_66_71.
- Chloride [extracellular space] ⇌ Chloride [cytosol]. Major Facilitator(MFS) TCDB:2.A.1.14.6, encoded by k141_22_94.
- Dodecanoate (n-C12:0) [periplasm] + H+ [periplasm] → Dodecanoate (n-C12:0) [cytosol] + H+ [cytosol]. Dodecanoate transport via proton symport, no gene assigned.
- 5'-deoxyribose [cytosol] → 5'-deoxyribose [extracellular space]. 5-Deoxy-D-ribose transport by diffusion, no gene assigned.
- 1-deoxy-D-xylulose [extracellular space] ⇌ 1-deoxy-D-xylulose [periplasm]. 1-deoxy-d-xyluose transport, no gene assigned.
- ATP [cytosol] + Fe2+ [extracellular space] + H2O [cytosol] → ADP [cytosol] + Fe2+ [cytosol] + H+ [cytosol] + Phosphate [cytosol]. Iron (II) transport via ABC system, encoded by k141_58_29 or k141_59_117 or k141_59_81 or (k141_58_29 and k141_97_27).
- ATP [cytosol] + Iron (Fe3+) [extracellular space] + H2O [cytosol] → ADP [cytosol] + Iron (Fe3+) [cytosol] + H+ [cytosol] + Phosphate [cytosol]. Iron (III) transport via ABC system (EC 3.6.3.30), encoded by k141_12_13 or k141_58_29 or k141_58_30 or k141_79_144 or k141_97_26 or (k141_58_29 and k141_58_30) or (k141_58_30 and k141_97_26).
- ATP [cytosol] + 2 Citrate [extracellular space] + Iron (Fe3+) [extracellular space] + H2O [cytosol] → ADP [cytosol] + 2 Citrate [cytosol] + Iron (Fe3+) [cytosol] + H+ [cytosol] + Phosphate [cytosol]. Iron  III  dicitrate transport via ABC system, encoded by k141_12_39 or k141_13_46 or (k141_58_29 and k141_58_30) or (k141_58_29 and k141_97_27) or (k141_58_30 and k141_79_144) or (k141_79_144 and k141_97_27).
- D-Fructose [periplasm] + H+ [periplasm] → D-Fructose [cytosol] + H+ [cytosol]. D-fructose transport in via proton symport (periplasm), encoded by k141_46_80.
- D Galactarate [extracellular space] + H+ [extracellular space] → D Galactarate [cytosol] + H+ [cytosol]. Galactarate transport in via proton symport, no gene assigned.
- Galactitol [extracellular space] + Phosphoenolpyruvate [cytosol] → Galactitol 1-phosphate [cytosol] + Pyruvate [cytosol]. Galactitol transport via PEP:Pyr PTS, encoded by k141_20_39.
- D-Galacturonate [extracellular space] + H+ [extracellular space] → D-Galacturonate [cytosol] + H+ [cytosol]. D-galacturonate transport via proton symport, reversible, encoded by k141_20_37.
- D-Galactose [extracellular space] + H+ [extracellular space] → D-Galactose [cytosol] + H+ [cytosol]. D galactose transport in via proton symport, encoded by k141_94_12 or k141_95_59.
- D-Glucuronate [extracellular space] + H+ [extracellular space] → D-Glucuronate [cytosol] + H+ [cytosol]. D-glucuronate transport via proton symport, reversible, encoded by k141_20_37.
- ATP [cytosol] + L-Glutamine [extracellular space] + H2O [cytosol] → ADP [cytosol] + L-Glutamine [cytosol] + H+ [cytosol] + Phosphate [cytosol]. L-glutamine transport via ABC system (EC 3.6.3.21), encoded by k141_108_32 or k141_22_8 or k141_30_18 or k141_36_14 or k141_46_25 or k141_66_71.
- ATP [cytosol] + Beta-1,3/1,4-glucan (Barley, n=6, Glc beta1->3,4 Glc) [extracellular space] + H2O [cytosol] → ADP [cytosol] + Beta-1,3/1,4-glucan (Barley, n=6, Glc beta1->3,4 Glc) [cytosol] + H+ [cytosol] + Phosphate [cytosol]. Glucan transport via ATP transporter, no gene assigned.
- ATP [cytosol] + Beta-1,3/1,4-glucan (Barley, n=4, Glc beta1->3,4 Glc) [extracellular space] + H2O [cytosol] → ADP [cytosol] + Beta-1,3/1,4-glucan (Barley, n=4, Glc beta1->3,4 Glc) [cytosol] + H+ [cytosol] + Phosphate [cytosol]. Glucan transport via ATP transporter, no gene assigned.
- ATP [cytosol] + L-Glutamate [extracellular space] + H2O [cytosol] → ADP [cytosol] + L-Glutamate [cytosol] + H+ [cytosol] + Phosphate [cytosol]. L-glutamate transport via ABC system (EC 3.6.3.21), encoded by k141_105_71 or k141_22_8 or k141_46_237 or k141_46_25 or k141_66_71.
- L-Glutamate [extracellular space] + Sodium [extracellular space] → L-Glutamate [cytosol] + Sodium [cytosol]. Na+/glutamate symport, encoded by k141_66_183.
- ATP [cytosol] + Glycine betaine [extracellular space] + H2O [cytosol] → ADP [cytosol] + Glycine betaine [cytosol] + H+ [cytosol] + Phosphate [cytosol]. Glycine betaine transport via ABC system, encoded by k141_43_61 or (k141_30_18 and k141_43_61) or (k141_43_60 and k141_43_61) or (k141_43_59 and k141_43_60 and k141_43_61).
- ATP [cytosol] + Glycine [periplasm] + H2O [cytosol] → ADP [cytosol] + Glycine [cytosol] + H+ [cytosol] + Phosphate [cytosol]. Glycine transport via ABC system, encoded by k141_105_71 or k141_109_15.
- ATP [cytosol] + Reduced glutathione [extracellular space] + H2O [cytosol] → ADP [cytosol] + Reduced glutathione [cytosol] + H+ [cytosol] + Phosphate [cytosol]. Glutathione transport, encoded by k141_105_71 or k141_22_8.
- Hydrogen sulfide [cytosol] ⇌ Hydrogen sulfide [extracellular space]. H2s transport (diffusion), spontaneous (no gene).
- ATP [cytosol] + H2O [cytosol] + Bicarbonate [extracellular space] → ADP [cytosol] + H+ [cytosol] + Bicarbonate [cytosol] + Phosphate [cytosol]. Bicarbonate transport via ABC, encoded by k141_108_19.
- ATP [cytosol] + H2O [cytosol] + Protoheme [extracellular space] → ADP [cytosol] + H+ [cytosol] + Protoheme [cytosol] + Phosphate [cytosol]. Heme transport via ABC system (EC 3.6.3.41), encoded by k141_97_27.
- 3-[(3aS,4S,5R,7aS)-5-hydroxy-7a-methyl-1-oxo-octahydro-1H-indene-4-carboxylate [extracellular space] ⇌ 3-[(3aS,4S,5R,7aS)-5-hydroxy-7a-methyl-1-oxo-octahydro-1H-indene-4-carboxylate [cytosol]. THIA Transport, no gene assigned.
- ATP [cytosol] + H2O [cytosol] + L-Histidine [extracellular space] → ADP [cytosol] + H+ [cytosol] + L-Histidine [cytosol] + Phosphate [cytosol]. L-histidine transport via ABC system (EC 3.6.3.21), encoded by k141_22_8 or k141_46_25 or k141_66_71.
- 4-Amino-5-hydroxymethyl-2-methylpyrimidine [extracellular space] + ATP [cytosol] + H2O [cytosol] → 4-Amino-5-hydroxymethyl-2-methylpyrimidine [cytosol] + ADP [cytosol] + H+ [cytosol] + Phosphate [cytosol]. Hydroxymethl pyrimidine phosphate ABC transport, encoded by k141_43_50.
- Sodium [extracellular space] + Succinate [extracellular space] → Sodium [cytosol] + Succinate [cytosol]. Na+/succinate symporter, encoded by k141_12_64.
- Indole 3 acetaldehyde [cytosol] ⇌ Indole 3 acetaldehyde [extracellular space]. Indoleacetaldehyde transport  extracellular, no gene assigned.
- ATP [cytosol] + H2O [cytosol] + L-Isoleucine [extracellular space] → ADP [cytosol] + H+ [cytosol] + L-Isoleucine [cytosol] + Phosphate [cytosol]. L-isoleucine transport via ABC system, encoded by k141_22_6 or k141_22_8 or k141_46_25 or k141_66_71.
- ATP [cytosol] + H2O [cytosol] + Myo-Inositol [extracellular space] → ADP [cytosol] + H+ [cytosol] + Myo-Inositol [cytosol] + Phosphate [cytosol]. Inositol transport in via ABC transport, encoded by k141_53_30.
- H+ [extracellular space] + Myo-Inositol [extracellular space] → H+ [cytosol] + Myo-Inositol [cytosol]. Inositol transport in via proton symport, encoded by k141_94_12.
- L-Cysteate [extracellular space] + ATP [cytosol] + H2O [cytosol] → L-Cysteate [cytosol] + ADP [cytosol] + H+ [cytosol] + Phosphate [cytosol]. Cysteate transport via ABC system, encoded by k141_43_5.
- ATP [cytosol] + H2O [cytosol] + L-Leucine [extracellular space] → ADP [cytosol] + H+ [cytosol] + L-Leucine [cytosol] + Phosphate [cytosol]. L-leucine transport via ABC system, encoded by k141_22_6 or k141_22_8 or k141_46_25 or k141_66_71.
- H+ [extracellular space] + Lipoate [extracellular space] → H+ [cytosol] + Lipoate [cytosol]. Lipoate transport via proton symport, encoded by k141_66_85.
- ATP [cytosol] + H2O [cytosol] + Laminaribiose [extracellular space] → ADP [cytosol] + H+ [cytosol] + Laminaribiose [cytosol] + Phosphate [cytosol]. Laminoribiose transport via ABC-transporter, no gene assigned.
- D-Malate [extracellular space] ⇌ D-Malate [cytosol]. D-Malate transport (transport mechanism unknown - evidence from biolog data), no gene assigned.
- H+ [extracellular space] + L-Malate [extracellular space] → H+ [cytosol] + L-Malate [cytosol]. L malate reversible transport via proton symport, encoded by k141_33_87.
- L-Malate [extracellular space] + Sodium [extracellular space] → L-Malate [cytosol] + Sodium [cytosol]. Namalate symporter, encoded by k141_12_64.
- ATP [cytosol] + H2O [cytosol] + Mannotetraose [extracellular space] → ADP [cytosol] + H+ [cytosol] + Mannotetraose [cytosol] + Phosphate [cytosol]. Mannotetraose transport via ABC transporter, no gene assigned.
- ATP [cytosol] + H2O [cytosol] + L methionine R oxide [extracellular space] → ADP [cytosol] + H+ [cytosol] + L methionine R oxide [cytosol] + Phosphate [cytosol]. L methionine R oxide transport via ABC system, encoded by k141_105_71 or k141_43_61.
- ATP [cytosol] + H2O [cytosol] + L Methionine S oxide [extracellular space] → ADP [cytosol] + H+ [cytosol] + L Methionine S oxide [cytosol] + Phosphate [cytosol]. L methionine S oxide transport via ABC system, encoded by k141_105_71 or k141_43_61.
- ATP [cytosol] + H2O [cytosol] + L-Methionine [extracellular space] → ADP [cytosol] + H+ [cytosol] + L-Methionine [cytosol] + Phosphate [cytosol]. L-methionine transport via ABC system, encoded by k141_105_71 or k141_22_8 or k141_30_18 or k141_43_61 or k141_46_25 or k141_66_71 or k141_7_23.
- Fumarate [extracellular space] + Sodium [extracellular space] → Fumarate [cytosol] + Sodium [cytosol]. Na+/fumarate symporter, encoded by k141_12_64.
- ATP [cytosol] + H2O [cytosol] + Methanesulfonate [extracellular space] → ADP [cytosol] + H+ [cytosol] + Methanesulfonate [cytosol] + Phosphate [cytosol]. Methanesulfonate transport via ABC system, encoded by k141_43_5.
- 4 H+ [cytosol] + Sodium [cytosol] + NADH [cytosol] + Ubiquinone-8 [cytosol] → 3 H+ [periplasm] + Sodium [periplasm] + NAD+ [cytosol] + Ubiquinol-8 [cytosol]. NADH: quinone oxidoreductas, NQR-type, encoded by k141_110_115 and k141_110_116 and k141_110_117 and k141_110_119.
- Potassium [periplasm] + Sodium [periplasm] → Potassium [cytosol] + Sodium [cytosol]. Potassium/sodium symport system (periplasm), encoded by k141_9_7.
- Potassium [extracellular space] ⇌ Potassium [cytosol]. Potassium transport via uniport (facilitated diffusion), encoded by k141_62_41.
- Potassium [cytosol] + Sodium [extracellular space] → Potassium [extracellular space] + Sodium [cytosol]. NAKtr, encoded by k141_62_92.
- ATP [cytosol] + H2O [cytosol] + Potassium [extracellular space] → ADP [cytosol] + H+ [cytosol] + Potassium [cytosol] + Phosphate [cytosol]. Potassium ABC transporter (EC 3.6.3.10, 3.6.3.12), encoded by k141_66_128 or k141_83_3 or k141_83_4 or (k141_83_3 and k141_83_4) or (k141_83_3 and k141_83_4 and k141_83_5).
- 2 H+ [extracellular space] + Sodium [cytosol] → 2 H+ [cytosol] + Sodium [extracellular space]. Sodium proton antiporter (H:NA is 2), encoded by k141_106_48 or k141_20_20 or (k141_106_48 and k141_28_3).
- Oxalate [extracellular space] ⇌ Oxalate [cytosol]. OXAt_1, no gene assigned.
- Pimelate [extracellular space] → Pimelate [cytosol]. PIMEtr, no gene assigned.
- ATP [cytosol] + H2O [cytosol] + Phosphate [extracellular space] → ADP [cytosol] + H+ [cytosol] + 2 Phosphate [cytosol]. Phosphate transport via ABC system (EC 3.6.3.27), encoded by k141_24_13 or k141_24_14 or k141_24_15 or k141_24_16 or k141_9_25 or (k141_24_13 and k141_24_14) or (k141_24_13 and k141_24_15) or (k141_24_13 and k141_24_14 and k141_24_15) or (k141_24_13 and k141_24_14 and k141_24_16) or (k141_24_13 and k141_24_15 and k141_24_16) or (k141_24_13 and k141_24_14 and k141_24_15 and k141_24_16).
- 3 Sodium [extracellular space] + Phosphate [extracellular space] → 3 Sodium [cytosol] + Phosphate [cytosol]. Phosphate transport in/out via three Na+ symporter, encoded by k141_105_48.
- H2O [cytosol] + Sodium [cytosol] + Diphosphate [cytosol] → H+ [cytosol] + Sodium [extracellular space] + 2 Phosphate [cytosol]. Inorganic diphosphatase (sodium translocation), encoded by k141_54_58.
- ATP [cytosol] + H2O [cytosol] + Diphosphate [extracellular space] → ADP [cytosol] + H+ [cytosol] + Phosphate [cytosol] + Diphosphate [cytosol]. Diphosphate transport in via ABC system, encoded by k141_24_13 and k141_24_15 and k141_24_16.
- H+ [extracellular space] + Diphosphate [extracellular space] → H+ [cytosol] + Diphosphate [cytosol]. Diphosphate transporter,, encoded by k141_9_25.
- ATP [cytosol] + H2O [cytosol] + L-Proline [extracellular space] → ADP [cytosol] + H+ [cytosol] + Phosphate [cytosol] + L-Proline [cytosol]. L-proline transport via ABC system, encoded by k141_22_8 or k141_46_25 or k141_66_71 or (k141_43_60 and k141_43_61) or (k141_43_59 and k141_43_60 and k141_43_61).
- ATP [cytosol] + H2O [cytosol] + Putrescine [extracellular space] → ADP [cytosol] + H+ [cytosol] + Phosphate [cytosol] + Putrescine [cytosol]. Putrescine transport via ABC system (EC 3.6.3.31), encoded by k141_12_13 or (k141_12_13 and k141_12_14) or (k141_12_13 and k141_12_15) or (k141_12_13 and k141_12_14 and k141_12_15) or (k141_12_13 and k141_12_15 and k141_12_16) or (k141_12_13 and k141_12_14 and k141_12_15 and k141_12_16).
- Agmatine [periplasm] + Putrescine [cytosol] ⇌ Agmatine [cytosol] + Putrescine [periplasm]. Agmatine/putrescine antiporter (periplasm), no gene assigned.
- H+ [extracellular space] + Raffinose [extracellular space] → H+ [cytosol] + Raffinose [cytosol]. Raffinose transport in via proton symport, no gene assigned.
- H+ [extracellular space] + Riboflavin C17H20N4O6 [extracellular space] → H+ [cytosol] + Riboflavin C17H20N4O6 [cytosol]. Riboflavin transport in via proton symport, encoded by k141_105_8.
- Salicylate [extracellular space] ⇌ Salicylate [cytosol]. SALCt, no gene assigned.
- ATP [cytosol] + H2O [cytosol] + L-Serine [periplasm] → ADP [cytosol] + H+ [cytosol] + Phosphate [cytosol] + L-Serine [cytosol]. L-serine transport via ABC system (periplasm), encoded by k141_109_15.
- ATP [cytosol] + H2O [cytosol] + Iron bound extracellular staphyloferrin B [extracellular space] → ADP [cytosol] + Fe2+ [cytosol] + H+ [cytosol] + Phosphate [cytosol] + Staphyloferrin B [cytosol]. Siderophore Mediated Iron Acquisition: Staphyloferrin A transport via ABC, encoded by k141_58_29.
- Staphyloferrin B [cytosol] → Staphyloferrin B [extracellular space]. STFRNBt, no gene assigned.
- ATP [cytosol] + H2O [cytosol] + Iron bound extracellular staphyloferrin A [extracellular space] → ADP [cytosol] + Fe2+ [cytosol] + H+ [cytosol] + Phosphate [cytosol] + Staphyloferrin A [cytosol]. Siderophore Mediated Iron Acquisition: Staphyloferrin B transport via ABC, encoded by k141_58_29 and k141_97_27.
- ATP [cytosol] + H2O [cytosol] + Staphyloferrin A [cytosol] → ADP [cytosol] + H+ [cytosol] + Phosphate [cytosol] + Staphyloferrin A [extracellular space]. Siderophore Mediated Iron Acquisition: Staphyloferrin A export, encoded by k141_58_29.
- H+ [extracellular space] + Sulfate [extracellular space] → H+ [cytosol] + Sulfate [cytosol]. Sulfate transport in via proton symport, encoded by k141_113_216.
- ATP [cytosol] + H2O [cytosol] + Spermidine [extracellular space] → ADP [cytosol] + H+ [cytosol] + Phosphate [cytosol] + Spermidine [cytosol]. Spermidine transport via ABC system (EC 3.6.3.31), encoded by k141_12_13 or k141_12_15 or (k141_12_13 and k141_12_14) or (k141_12_13 and k141_12_15) or (k141_12_13 and k141_12_14 and k141_12_15) or (k141_12_13 and k141_12_15 and k141_12_16).
- ATP [cytosol] + H2O [cytosol] + Sulfate [extracellular space] → ADP [cytosol] + H+ [cytosol] + Phosphate [cytosol] + Sulfate [cytosol]. Sulfate transport via ABC system (EC 3.6.3.25), encoded by k141_113_216 or k141_22_8 or k141_43_5 or k141_58_29.
- Sulfur [extracellular space] ⇌ Sulfur [cytosol]. Sulfur diffusion, spontaneous (no gene).
- D-tartrate [extracellular space] ⇌ D-tartrate [cytosol]. D-tartrate transport (transport mechanism unknown - evidence from biolog data), no gene assigned.
- ATP [cytosol] + H2O [cytosol] + Taurine [extracellular space] → ADP [cytosol] + H+ [cytosol] + Phosphate [cytosol] + Taurine [cytosol]. Taurine transport via ABC system (EC 3.6.3.36), encoded by k141_43_5 or k141_70_58 or k141_7_13.
- ATP [cytosol] + H2O [cytosol] + Thiamin [extracellular space] → ADP [cytosol] + H+ [cytosol] + Phosphate [cytosol] + Thiamin [cytosol]. Thiamine transport via ABC system, encoded by k141_43_50.
- ATP [cytosol] + H2O [cytosol] + Thiosulfate [extracellular space] → ADP [cytosol] + H+ [cytosol] + Phosphate [cytosol] + Thiosulfate [cytosol]. Thiosulfate transport via ABC system (EC 3.6.3.25), encoded by k141_58_29.
- H+ [extracellular space] + Urate [extracellular space] → H+ [cytosol] + Urate [cytosol]. Urate permease, encoded by k141_46_246 or k141_96_7.
- H+ [extracellular space] + Uracil [extracellular space] → H+ [cytosol] + Uracil [cytosol]. Uracil transport in via proton symport, encoded by k141_46_246 or k141_96_7.
- ATP [cytosol] + H2O [cytosol] + L-Valine [extracellular space] → ADP [cytosol] + H+ [cytosol] + Phosphate [cytosol] + L-Valine [cytosol]. L-valine transport via ABC system, encoded by k141_22_6 or k141_22_8 or k141_46_25 or k141_66_71.
- H+ [extracellular space] + Xanthine [extracellular space] → H+ [cytosol] + Xanthine [cytosol]. Xanthine transport in via proton symport, encoded by k141_46_246 or k141_96_7.
- ATP [cytosol] + H2O [cytosol] + Xylotriose [extracellular space] → ADP [cytosol] + H+ [cytosol] + Phosphate [cytosol] + Xylotriose [cytosol]. Xylotriose ABC transport, encoded by k141_108_19.
- ATP [cytosol] + H2O [cytosol] + Xylan (4 backbone units, 1 glcur side chain) [extracellular space] → ADP [cytosol] + H+ [cytosol] + Phosphate [cytosol] + Xylan (4 backbone units, 1 glcur side chain) [cytosol]. Oligo-xylan ABC transport, encoded by k141_108_19.
- ATP [cytosol] + H2O [cytosol] + Xylobiose [extracellular space] → ADP [cytosol] + H+ [cytosol] + Phosphate [cytosol] + Xylobiose [cytosol]. Xylobiose ABC transport, encoded by k141_108_19.
- ATP [cytosol] + H2O [cytosol] + D-Xylose [extracellular space] → ADP [cytosol] + H+ [cytosol] + Phosphate [cytosol] + D-Xylose [cytosol]. D-xylose transport via ABC system, encoded by k141_108_19 or k141_110_63.
- H+ [extracellular space] + D-Xylose [extracellular space] → H+ [cytosol] + D-Xylose [cytosol]. D-xylose transport in via proton symport, encoded by k141_46_80 or k141_94_12.
- ATP [cytosol] + H2O [cytosol] + Zinc [extracellular space] → ADP [cytosol] + H+ [cytosol] + Phosphate [cytosol] + Zinc [cytosol]. Zinc transport via ABC system (EC 3.6.3.5), encoded by k141_105_58 or k141_79_143 or k141_79_144 or (k141_70_74 and k141_79_144).
- Folate [extracellular space] → Folate [cytosol]. Facilitated diffusion, encoded by k141_105_8.
- R Acetoin [extracellular space] + ATP [cytosol] + H2O [cytosol] → R Acetoin [cytosol] + ADP [cytosol] + H+ [cytosol] + Phosphate [cytosol]. Acetoin transport via ABC system, encoded by k141_7_23 or (k141_105_8 and k141_46_237).
- R Acetoin [cytosol] + ATP [cytosol] + H2O [cytosol] → R Acetoin [extracellular space] + ADP [cytosol] + H+ [cytosol] + Phosphate [cytosol]. Acetoin efflux  via ABC system, encoded by k141_105_8 and k141_46_237.
- Co2+ [cytosol] ⇌ Co2+ [extracellular space]. Cobalt (Co+2) transport via diffusion (extracellular to cytoplasm), encoded by k141_54_47 or k141_99_10.
- ATP [cytosol] + Co2+ [extracellular space] + H2O [cytosol] → ADP [cytosol] + Co2+ [cytosol] + H+ [cytosol] + Phosphate [cytosol]. Cobalt transport via ABC system, encoded by k141_105_8 or k141_112_4 or k141_44_11 or k141_66_71.
- ATP [cytosol] + Copper [extracellular space] + H2O [cytosol] → ADP [cytosol] + Copper [cytosol] + H+ [cytosol] + Phosphate [cytosol]. Copper transport via ABC system (EC 3.6.3.4), encoded by k141_110_98.
- ATP [cytosol] + Copper [cytosol] + H2O [cytosol] → ADP [cytosol] + Copper [extracellular space] + H+ [cytosol] + Phosphate [cytosol]. Copper export via ATPase (EC 3.6.3.4), encoded by k141_110_98.
- L-Lactate [extracellular space] ⇌ L-Lactate [cytosol]. LACLt2, encoded by k141_13_73.
- 2 H+ [extracellular space] + L-Lactate [cytosol] + L-Malate [extracellular space] + Sodium [cytosol] → 2 H+ [cytosol] + L-Lactate [extracellular space] + L-Malate [cytosol] + Sodium [extracellular space]. Malate HNa lactate antiporter, encoded by k141_28_3.
- ATP [cytosol] + H2O [cytosol] + D-Methionine [extracellular space] → ADP [cytosol] + H+ [cytosol] + D-Methionine [cytosol] + Phosphate [cytosol]. D-methionine transport via ABC system, encoded by k141_105_71 or k141_30_18 or k141_43_61 or k141_7_23 or (k141_22_8 and k141_43_60).
- H+ [extracellular space] + D-Methionine [cytosol] → H+ [cytosol] + D-Methionine [extracellular space]. Methionine antiporter, encoded by k141_38_31.
- ATP [cytosol] + H2O [cytosol] + Magnesium [extracellular space] → ADP [cytosol] + H+ [cytosol] + Magnesium [cytosol] + Phosphate [cytosol]. Magnesium transport via ABC system (EC 3.6.3.2), encoded by k141_54_47.
- Magnesium [cytosol] ⇌ Magnesium [extracellular space]. Magnesium transport in/out via permease (no H+), encoded by k141_22_172 or k141_54_47 or k141_99_10.
- ATP [cytosol] + H2O [cytosol] + Manganese [extracellular space] → ADP [cytosol] + H+ [cytosol] + Manganese [cytosol] + Phosphate [cytosol]. Manganese transport via ABC system (EC 3.6.3.35), encoded by k141_43_50 or k141_79_144 or (k141_70_74 and k141_79_144).
- 2 H+ [extracellular space] + Manganese [cytosol] → 2 H+ [cytosol] + Manganese [extracellular space]. Mn2t, encoded by k141_60_6.
- H+ [extracellular space] + Manganese [extracellular space] → H+ [cytosol] + Manganese [cytosol]. Manganese transport in via proton symport, encoded by k141_60_6.
- ATP [cytosol] + H2O [cytosol] + Molybdate [extracellular space] → ADP [cytosol] + H+ [cytosol] + Molybdate [cytosol] + Phosphate [cytosol]. Molybdate transport via ABC system (EC 3.6.3.29), encoded by k141_8_15 or (k141_12_15 and k141_59_117).
- ATP [cytosol] + H2O [cytosol] + Molybdate [cytosol] → ADP [cytosol] + H+ [cytosol] + Molybdate [extracellular space] + Phosphate [cytosol]. T06232b (EC 3.6.3.29), encoded by k141_12_15 and k141_59_117.
- ATP [cytosol] + H2O [cytosol] + Nickel [extracellular space] → ADP [cytosol] + H+ [cytosol] + Nickel [cytosol] + Phosphate [cytosol]. Nickel transport via ABC system (EC 3.6.3.24), encoded by k141_105_71.
- Nickel [cytosol] ⇌ Nickel [extracellular space]. Nickel transport in/out via permease(noH+), encoded by k141_99_10.
- ATP [cytosol] + H2O [cytosol] + D-Ribose [extracellular space] → ADP [cytosol] + H+ [cytosol] + Phosphate [cytosol] + D-Ribose [cytosol]. D-ribose transport via ABC system (EC 3.6.3.17), encoded by k141_105_8 or k141_108_19 or k141_110_63.
- ATP [cytosol] + H2O [cytosol] + D-Ribose [cytosol] → ADP [cytosol] + H+ [cytosol] + Phosphate [cytosol] + D-Ribose [extracellular space]. D ribose transport out via ABC system, encoded by k141_108_19.

Genes: k141_7_23, k141_105_8, k141_46_237, k141_22_6, k141_22_8, k141_46_25, k141_66_71, k141_94_12, k141_33_87, k141_105_71, k141_105_44, k141_59_92, k141_105_58, k141_110_98, k141_43_61, k141_30_18, k141_22_7, k141_54_47, k141_99_10, k141_112_4, k141_44_11, k141_22_94, k141_58_29, k141_59_117, k141_59_81, k141_97_27, k141_12_13, k141_58_30, k141_79_144, k141_97_26, k141_12_39, k141_13_46, k141_46_80, k141_20_39, k141_20_37, k141_95_59, k141_108_32, k141_36_14, k141_66_183, k141_43_60, k141_43_59, k141_109_15, k141_108_19, k141_43_50, k141_12_64, k141_53_30, k141_66_128, k141_83_3, k141_83_4, k141_83_5, k141_62_41, k141_13_73, k141_43_5, k141_66_85, k141_28_3, k141_38_31, k141_22_172, k141_70_74, k141_60_6, k141_8_15, k141_12_15, k141_110_115, k141_110_116, k141_110_117, k141_110_119, k141_9_7, k141_62_92, k141_106_48, k141_20_20, k141_24_13, k141_24_14, k141_24_15, k141_24_16, k141_9_25, k141_105_48, k141_54_58, k141_12_14, k141_12_16, k141_110_63, k141_113_216, k141_70_58, k141_7_13, k141_46_246, k141_96_7, k141_79_143

Subsystem: Transport